One subsystem of bin.7.orig (franciscozorrilla/metaGEM), a genome-scale metabolic model of an organism or community that the file does not name: 12 reactions and 2 genes.
The model file names no subsystems; reactions are grouped by the subsystem or pathway that their identifiers have in BiGG, VMH, KEGG or MetaCyc, so a group may be only a fragment of its pathway.

reaction | equation | compartment | EC | gene rule | PMID
Acetolactate synthase | H+ + 2 Pyruvate -> (S)-2-Acetolactate + CO2 | cytosol | 2.2.1.6 | - | -
Ketol-acid reductoisomerase (2,3-dihydroxy-3-methylbutanoate) | (R)-2,3-Dihydroxy-3-methylbutanoate + NADP+ <-> (S)-2-Acetolactate + H+ + NADPH | cytosol | 1.1.1.86 | - | -
Dihydroxy-acid dehydratase (2,3-dihydroxy-3-methylbutanoate) | (R)-2,3-Dihydroxy-3-methylbutanoate -> 3-Methyl-2-oxobutanoate + H2O | cytosol | 4.2.1.9 | NODE_1055_length_3572_cov_2_027012 | -
Valine dehydrogenase | H2O + NAD+ + L-Valine <-> 3-Methyl-2-oxobutanoate + H+ + NADH + Ammonium | cytosol | 1.4.1.23, 1.4.1.9 | - | -
Valine transaminase | 2-Oxoglutarate + L-Valine <-> 3-Methyl-2-oxobutanoate + L-Glutamate | cytosol | 2.6.1.6 | NODE_3876_length_1600_cov_3_660841 | -
Isoleucine transaminase | 2-Oxoglutarate + L-Isoleucine <-> (S)-3-Methyl-2-oxopentanoate + L-Glutamate | cytosol | 2.6.1.42 | NODE_3876_length_1600_cov_3_660841 | -
Leucine transaminase | 2-Oxoglutarate + L-Leucine <-> 4-Methyl-2-oxopentanoate + L-Glutamate | cytosol | 2.6.1.67 | NODE_3876_length_1600_cov_3_660841 | -
L leucine dehydrogenase | H2O + L-Leucine + NAD+ <-> 4-Methyl-2-oxopentanoate + H+ + NADH + Ammonium | cytosol | 1.4.1.9 | - | -
L-threonine deaminase | L-Threonine -> 2-Oxobutanoate + Ammonium | cytosol | 4.3.1.19 | - | -
2-aceto-2-hydroxybutanoate synthase | 2-Oxobutanoate + H+ + Pyruvate -> (S)-2-Aceto-2-hydroxybutanoate + CO2 | cytosol | 2.2.1.6 | - | -
Ketol-acid reductoisomerase (2-Acetolactate) | (S)-2-Aceto-2-hydroxybutanoate + H+ + NADPH <-> (R)-2,3-Dihydroxy-3-methylpentanoate + NADP+ | cytosol | 1.1.1.86 | - | -
Dihydroxy-acid dehydratase (2,3-dihydroxy-3-methylpentanoate) | (R)-2,3-Dihydroxy-3-methylpentanoate -> (S)-3-Methyl-2-oxopentanoate + H2O | cytosol | 4.2.1.9 | NODE_1055_length_3572_cov_2_027012 | -

Genes: NODE_1055_length_3572_cov_2_027012, NODE_3876_length_1600_cov_3_660841

Subsystem: Valine, leucine, and isoleucine metabolism